blankName (saracardoso/Metabolic_Models): Acylglycerides metabolism
Organism: Homo sapiens
21 reactions and 39 genes.

1. MAR00001, EC 3.1.1.34, 3.1.1.23
   chylomicron => chylomicron remnant + 77243 TAG-chylomicron pool  (extracellular)
   Genes: MGLL or ABHD12 or SDC1 or HSPG2 or ABHD6 or LPL or GPIHBP1
   Evidence: PMID 3942763, 1279089, 5057882, 8728311, 16200213 Closed in the default model.

2. MAR00002, EC 3.1.1.34
   H2O + TAG-chylomicron pool => 1,2-diacylglycerol-chylomicron pool + fatty acid-chylomicron pool  (extracellular)
   Genes: LPL
   KEGG R02250 Closed in the default model.

3. MAR00003, EC 3.1.1.3
   1,2-diacylglycerol-chylomicron pool + H2O => 1-acylglycerol-chylomicron pool + fatty acid-chylomicron pool  (extracellular)
   Genes: PNPLA4 or LIPE or PNPLA3 or LIPG or AADAC or DAGLA or DAGLB or LIPC or CEL or PNLIP or PNPLA2 or LIPF or PNLIPRP1 or PNLIPRP3 or PNLIPRP2
   Evidence: PMID 11040182, 1379598, 11812220, 15224187
   KEGG R02687 Closed in the default model.

4. MAR00005, EC 3.1.1.23
   1-acylglycerol-chylomicron pool + H2O => glycerol + fatty acid-chylomicron pool  (cytosol)
   Genes: MGLL or ABHD12 or ABHD6
   Evidence: PMID 2318975, 15272052, 8526865, 889853, 9341166
   KEGG R01351 Closed in the default model.

5. MAR00449, EC 1.1.5.3
   FAD + sn-glycerol-3-phosphate => DHAP + FADH2  (mitochondria)
   Genes: GPD2
   Evidence: PMID 7821823, 8687421, 8163052
   KEGG R00848; MetaNetX MNXR99875 Closed in the default model.

6. MAR00668, EC 3.1.1.3
   1,2-diacylglycerol-LD-PI pool + H2O => 1-acylglycerol-LD-PI pool + H+ + fatty acid pool  (cytosol)
   Genes: PNPLA4 or LIPE or PNPLA3 or LIPG or AADAC or DAGLA or DAGLB or LIPC or CEL or PNLIP or PNPLA2 or LIPF or PNLIPRP1 or PNLIPRP3 or PNLIPRP2
   Evidence: PMID 11812220, 15224187
   KEGG R02687

7. MAR00683, EC 3.1.1.23
   1-acylglycerol-LD-PI pool + H2O => glycerol + H+ + fatty acid pool  (cytosol)
   Genes: MGLL or ABHD12 or ABHD6
   Evidence: PMID 15272052, 8526865, 889853, 9341166
   KEGG R01351 Closed in the default model.

8. MAR00669, EC 3.1.1.3
   1,2-diacylglycerol-LD-PC pool + H2O => 1-acylglycerol-LD-PC pool + H+ + fatty acid pool  (cytosol)
   Genes: PNPLA4 or LIPE or PNPLA3 or LIPG or AADAC or DAGLA or DAGLB or LIPC or CEL or PNLIP or PNPLA2 or LIPF or PNLIPRP1 or PNLIPRP3 or PNLIPRP2
   Evidence: PMID 11812220, 15224187
   KEGG R02687 Closed in the default model.

9. MAR00680, EC 3.1.1.23
   1-acylglycerol-LD-PC pool + H2O => glycerol + H+ + fatty acid pool  (cytosol)
   Genes: MGLL or ABHD12 or ABHD6
   Evidence: PMID 15272052, 8526865, 889853, 9341166
   KEGG R01351 Closed in the default model.

10. MAR00670, EC 3.1.1.3
   1,2-diacylglycerol-LD-PE pool + H2O => 1-acylglycerol-LD-PE pool + H+ + fatty acid pool  (cytosol)
   Genes: PNPLA4 or LIPE or PNPLA3 or LIPG or AADAC or DAGLA or DAGLB or LIPC or CEL or PNLIP or PNPLA2 or LIPF or PNLIPRP1 or PNLIPRP3 or PNLIPRP2
   Evidence: PMID 11812220, 15224187
   KEGG R02687 Closed in the default model.

11. MAR00681, EC 3.1.1.23
   1-acylglycerol-LD-PE pool + H2O => glycerol + H+ + fatty acid pool  (cytosol)
   Genes: MGLL or ABHD12 or ABHD6
   Evidence: PMID 15272052, 8526865, 889853, 9341166
   KEGG R01351 Closed in the default model.

12. MAR00671, EC 3.1.1.3
   1,2-diacylglycerol-LD-PS pool + H2O => 1-acylglycerol-LD-PS pool + H+ + fatty acid pool  (cytosol)
   Genes: PNPLA4 or LIPE or PNPLA3 or LIPG or AADAC or DAGLA or DAGLB or LIPC or CEL or PNLIP or PNPLA2 or LIPF or PNLIPRP1 or PNLIPRP3 or PNLIPRP2
   Evidence: PMID 11812220, 15224187
   KEGG R02687 Closed in the default model.

13. MAR00682, EC 3.1.1.23
   1-acylglycerol-LD-PS pool + H2O => glycerol + H+ + fatty acid pool  (cytosol)
   Genes: MGLL or ABHD12 or ABHD6
   Evidence: PMID 15272052, 8526865, 889853, 9341166
   KEGG R01351 Closed in the default model.

14. MAR00672, EC 3.1.1.3
   1,2-diacylglycerol-LD-SM pool + H2O => 1-acylglycerol-LD-SM pool + H+ + fatty acid pool  (cytosol)
   Genes: PNPLA4 or LIPE or PNPLA3 or LIPG or AADAC or DAGLA or DAGLB or LIPC or CEL or PNLIP or PNPLA2 or LIPF or PNLIPRP1 or PNLIPRP3 or PNLIPRP2
   Evidence: PMID 11812220, 15224187
   KEGG R02687 Closed in the default model.

15. MAR00684, EC 3.1.1.23
   1-acylglycerol-LD-SM pool + H2O => glycerol + H+ + fatty acid pool  (cytosol)
   Genes: MGLL or ABHD12 or ABHD6
   Evidence: PMID 15272052, 8526865, 889853, 9341166
   KEGG R01351 Closed in the default model.

16. MAR07588, EC 2.3.1.42
   DHAP + acyl-CoA pool => acylglycerone-phosphate + CoA  (cytosol)
   Genes: GNPAT
   KEGG R01013; MetaNetX MNXR97362 Closed in the default model.

17. MAR00604, EC 2.7.1.107
   1,2-diacylglycerol-LD-TAG pool + ATP => ADP + H+ + phosphatidate-LD-TAG pool  (cytosol)
   Genes: DGKG or DGKA or DGKD or DGKH or DGKB or DGKQ or DGKZ or DGKE or DGKI or DGKK
   KEGG R02240 Closed in the default model.

18. MAR00605, EC 2.3.1.20, 2.3.1.22
   1,2-diacylglycerol-LD-TAG pool + acyl-CoA pool => CoA + TAG-LD pool  (cytosol)
   Genes: DGAT2 or MOGAT3 or MOGAT1 or MOGAT2 or DGAT1
   Evidence: PMID 9789033
   KEGG R02251 Closed in the default model.

19. MAR00665, EC 3.1.1.3
   H2O + TAG-LD pool => 1,2-diacylglycerol-LD-TAG pool + H+ + fatty acid pool  (cytosol)
   Genes: PNPLA4 or LIPE or PNPLA3 or LIPG or AADAC or DAGLA or DAGLB or LIPC or CEL or PNLIP or PNPLA2 or LIPF or PNLIPRP1 or PNLIPRP3 or PNLIPRP2
   Evidence: PMID 11812220, 15224187
   KEGG R02250 Closed in the default model.

20. MAR00667, EC 3.1.1.3
   1,2-diacylglycerol-LD-TAG pool + H2O => 1-acylglycerol-LD-TG1 pool + H+ + fatty acid pool  (cytosol)
   Genes: PNPLA4 or LIPE or PNPLA3 or LIPG or AADAC or DAGLA or DAGLB or LIPC or CEL or PNLIP or PNPLA2 or LIPF or PNLIPRP1 or PNLIPRP3 or PNLIPRP2
   Evidence: PMID 11812220, 15224187
   KEGG R02687 Closed in the default model.

21. MAR00679, EC 3.1.1.23
   1-acylglycerol-LD-TG1 pool + H2O => glycerol + H+ + fatty acid pool  (cytosol)
   Genes: MGLL or ABHD12 or ABHD6
   Evidence: PMID 15272052, 8526865, 889853, 9341166
   KEGG R01351 Closed in the default model.

Genes: MGLL, ABHD12, SDC1, HSPG2, ABHD6, LPL, GPIHBP1, PNPLA4, LIPE, PNPLA3, LIPG, AADAC, DAGLA, DAGLB, LIPC, CEL, PNLIP, PNPLA2, LIPF, PNLIPRP1, PNLIPRP3, PNLIPRP2, GPD2, DGKG, DGKA, DGKD, DGKH, DGKB, DGKQ, DGKZ, DGKE, DGKI, DGKK, DGAT2, MOGAT3, MOGAT1, MOGAT2, DGAT1, GNPAT